A KEGG organism pathway
Organism: Rhizobium etli bv. phaseoli IE4803 (Prokaryotes > Bacteria > Alphaproteobacteria > Rhizobium)
Projected from a reference pathway through KEGG orthologs, so not all of it need apply to this organism.

[Reaction sequence 1 (genes listed for only part of it)]
1) 6-Sulfo-beta-D-quinovose <=> 6-Deoxy-6-sulfo-D-fructose (R10765, EC 5.3.1.31). Catalysed by sulfoquinovose isomerase: IE4803_CH03134.
2) 6-Deoxy-6-sulfo-D-fructose => 6-Deoxy-6-sulfo-D-fructose 1-phosphate. ATP + 6-Deoxy-6-sulfo-D-fructose <=> ADP + 6-Deoxy-6-sulfo-D-fructose 1-phosphate (R10970, EC 2.7.1.184). Catalysed by sulfofructose kinase: IE4803_PC00105.
3) 6-Deoxy-6-sulfo-D-fructose 1-phosphate => (2S)-3-Sulfolactaldehyde. Reaction R10760. No gene is listed for this step.
4) (2S)-3-Sulfolactaldehyde => (2S)-2,3-Dihydroxypropane-1-sulfonate. Reaction R10719. No gene is listed for this step.

[Further reactions]
UDP-glucose => UDP-6-sulfoquinovose. UDP-glucose + Sulfite <=> UDP-6-sulfoquinovose + H2O (R05775, EC 3.13.1.1). Catalysed by UDP-sulfoquinovose synthase: IE4803_CH03819.
(2R)-3-Sulfolactate <=> 3-Sulfopyruvate. (2R)-3-Sulfolactate + NAD+ <=> 3-Sulfopyruvate + NADH + H+ (R07136, EC 1.1.1.37). Catalysed by malate dehydrogenase: mdh (IE4803_CH04275).

This pathway is Sulfoquinovose metabolism - Rhizobium etli bv. phaseoli IE4803.
KEGG pathway rep00566
